One subsystem of AGORA2 Haemophilus haemolyticus M21621, a genome-scale metabolic model of Haemophilus haemolyticus M21621, version 2.01: 7 reactions and 8 genes.
Reactions are grouped by the subsystem they have in other AGORA2 strains.

1. 4-hydroxy-tetrahydrodipicolinate synthase
   L-Aspartate 4-semialdehyde + Pyruvate <-> 4-hydroxy-tetrahydrodipicolinate + Water + proton  (cytoplasm)
   Genes: 1028805.3.190.peg

2. 4-hydroxy-tetrahydrodipicolinate reductase
   4-hydroxy-tetrahydrodipicolinate + proton + Nicotinamide adenine dinucleotide - reduced <-> Water + Nicotinamide adenine dinucleotide + 2,3,4,5-Tetrahydrodipicolinate  (cytoplasm)
   Genes: 1028805.3.1011.peg

3. tetrahydrodipicolinate succinylase, EC 2.3.1.117
   Water + Succinyl-CoA + 2,3,4,5-Tetrahydrodipicolinate -> Coenzyme A + N-Succinyl-2-L-amino-6-oxoheptanedioate  (cytoplasm)
   Genes: 1028805.3.570.peg

4. N-acetyl-L,L-diaminopimelate deacetylase, EC 3.5.1.47
   Water + N6-Acetyl-LL-2,6-diaminoheptanedioate <-> LL-2,6-Diaminoheptanedioate + Acetate  (cytoplasm)
   Genes: 1028805.3.1867_17.peg

5. diaminopimelate decarboxylase, EC 4.1.1.20
   meso-2,6-Diaminoheptanedioate + proton -> Carbon dioxide + L-lysine  (cytoplasm)
   Genes: 1028805.3.1012_22.peg

6. Lysine 2,3-aminomutase (EC 5.4.3.2)
   L-lysine <-> (3S)-3,6-Diaminohexanoate  (cytoplasm)
   Genes: GGC_RS07960

7. succinyl-diaminopimelate desuccinylase, EC 3.5.1.18
   Water + N-Succinyl-LL-2,6-diaminoheptanedioate -> LL-2,6-Diaminoheptanedioate + Succinate  (cytoplasm)
   Genes: 1028805.3.1272.peg or 1028805.3.935.peg

Genes: 1028805.3.1011.peg, 1028805.3.190.peg, 1028805.3.1867_17.peg, 1028805.3.1012_22.peg, GGC_RS07960, 1028805.3.1272.peg, 1028805.3.935.peg, 1028805.3.570.peg

Subsystem: Lysine metabolism